Organism: Homo sapiens
Category: Metabolite Pathway / Metabolic

Summary
A triglyceride (TG, triacylglycerol, TAG, or triacylglyceride) is an ester derived from glycerol and three fatty acids. Triglycerides are the main constituents of body fat in humans and other animals, as well as vegetable fat. They are also present in the blood to enable the bidirectional transference of adipose fat and blood glucose from the liver, and are a major component of human skin oils. (Wikipedia) De novo biosynthesis of triglycerides is also known as the phosphatidic acid pathway, and it is mainly associated with the liver and adipose tissue. All membrane-localized enzymes are coloured dark green in the image. First, dihydroxyacetone phosphate (or glycerone phosphate) from glycolysis is used by the cytosolic enzyme glycerol-3-phosphate dehydrogenase [NAD(+)] to synthesize sn-glycerol 3-phosphate. Second, the mitochondrial outer membrane enzyme glycerol-3-phosphate acyltransferase esterifies an acyl-group to the sn-1 position of sn-glycerol 3-phosphate to form 1-acyl-sn-glycerol 3-phosphate (lysophosphatidic acid or LPA). The next three steps are localized to the endoplasmic reticulum membrane. The enzyme 1-acyl-sn-glycerol-3-phosphate acyltransferase converts LPA into phosphatidic acid (1,2-diacyl-sn-glycerol 3-phosphate) by esterifying an acyl-group to the sn-2 position of the glycerol backbone. Next, magnesium-dependent phosphatidate phosphatase catalyzes the conversion of phosphatidic acid into diacylglycerol. Last, the enzyme diacylglycerol O-acyltransferase synthesizes triacylglycerol from diacylglycerol and a fatty acyl-CoA.

Reactions and transport
1. NADH + Dihydroxyacetone phosphate + Hydrogen Ion => NAD + Glycerol 3-phosphate; catalyst: Glycerol-3-phosphate dehydrogenase [NAD(+)], cytoplasmic (GPD1)
2. Eicosanoyl-CoA + Glycerol 3-phosphate => Coenzyme A + LPA(20:0/0:0); catalyst: Glycerol-3-phosphate acyltransferase 1, mitochondrial (GPAM)
3. LPA(20:0/0:0) + Decanoyl-CoA => Coenzyme A + PA(20:0/10:0); catalyst: 1-acyl-sn-glycerol-3-phosphate acyltransferase alpha (AGPAT1)
4. Water + PA(20:0/10:0) => DG(20:0/10:0/0:0) + Phosphate; catalyst: Phosphatidate phosphatase LPIN1 (LPIN1)
5. DG(20:0/10:0/0:0) + Isodocosanoyl-CoA => Coenzyme A + TG(20:0/10:0/i-22:0); catalyst: Diacylglycerol O-acyltransferase 1 (DGAT1)

Linked pathways
Glycolysis via Dihydroxyacetone phosphate

Proteins
Glycerol-3-phosphate acyltransferase 1, mitochondrial (GPAM, Q9HCL2); Glycerol-3-phosphate dehydrogenase [NAD(+)], cytoplasmic (GPD1, P21695); 1-acyl-sn-glycerol-3-phosphate acyltransferase alpha (AGPAT1, Q99943); Diacylglycerol O-acyltransferase 1 (DGAT1, O75907); Phosphatidate phosphatase LPIN1 (LPIN1, Q14693)

Metabolites
Coenzyme A; DG(20:0/10:0/0:0); Decanoyl-CoA; Dihydroxyacetone phosphate; Eicosanoyl-CoA; Glycerol 3-phosphate; Hydrogen Ion; Isodocosanoyl-CoA; LPA(20:0/0:0); NAD; NADH; PA(20:0/10:0); Phosphate; TG(20:0/10:0/i-22:0); Water

References
PMID 18238778, PMID 21873652, PMID 16214399, PMID 8944226, PMID 24549054, PMID 7772607, PMID 14702039, PMID 17974005

Pathway: De Novo Triacylglycerol Biosynthesis TG(20:0/10:0/i-22:0) (SMP0033616, PW034518)